One subsystem of SRR9222448.asm1 (Gibbons-Lab/2021_microbiome_course_data), a genome-scale metabolic model of an organism or community that the file does not name: 18 reactions and 6 genes.
The model file names no subsystems; reactions are grouped by the subsystem or pathway that their identifiers have in BiGG, VMH, KEGG or MetaCyc, so a group may be only a fragment of its pathway.

1. IBHH
   2 methylbutyraldehyde + NADH ⇌ H+ + Isobutanol + NAD+  (cytosol)
   Genes: k141_122_15

2. Isoleucine transaminase, EC 2.6.1.42
   2-Oxoglutarate + L-Isoleucine ⇌ (S)-3-Methyl-2-oxopentanoate + L-Glutamate  (cytosol)
   Genes: k141_68_11

3. Leucine transaminase, EC 2.6.1.42, 2.6.1.6, 2.6.1.67
   2-Oxoglutarate + L-Leucine ⇌ 4-Methyl-2-oxopentanoate + L-Glutamate  (cytosol)
   Genes: k141_68_11

4. Valine transaminase, EC 2.6.1.42, 2.6.1.6
   2-Oxoglutarate + L-Valine ⇌ 3-Methyl-2-oxobutanoate + L-Glutamate  (cytosol)
   Genes: k141_234_21 or k141_68_11

5. Valine-pyruvate aminotransferase, EC 2.6.1.66
   3-Methyl-2-oxobutanoate + L-Alanine ⇌ Pyruvate + L-Valine  (cytosol)
   Genes: k141_229_17 or k141_72_47

6. 2-aceto-2-hydroxybutanoate synthase, EC 2.2.1.6
   2-Oxobutanoate + H+ + Pyruvate → (S)-2-Aceto-2-hydroxybutanoate + CO2  (cytosol)

7. Ketol-acid reductoisomerase (2-Acetolactate), EC 1.1.1.86
   (S)-2-Aceto-2-hydroxybutanoate + H+ + NADPH ⇌ (R)-2,3-Dihydroxy-3-methylpentanoate + NADP+  (cytosol)

8. Dihydroxy-acid dehydratase (2,3-dihydroxy-3-methylpentanoate), EC 4.2.1.9
   (R)-2,3-Dihydroxy-3-methylpentanoate → (S)-3-Methyl-2-oxopentanoate + H2O  (cytosol)

9. Acetolactate synthase, EC 2.2.1.6
   H+ + 2 Pyruvate → (S)-2-Acetolactate + CO2  (cytosol)

10. Ketol-acid reductoisomerase (2,3-dihydroxy-3-methylbutanoate), EC 1.1.1.383, 1.1.1.86
   (R)-2,3-Dihydroxy-3-methylbutanoate + NADP+ ⇌ (S)-2-Acetolactate + H+ + NADPH  (cytosol)

11. 2-isopropylmalate synthase, EC 2.3.3.13
   3-Methyl-2-oxobutanoate + Acetyl-CoA + H2O → 3-Carboxy-3-hydroxy-4-methylpentanoate + CoA + H+  (cytosol)

12. 2-isopropylmalate hydratase, EC 4.2.1.33
   2-Isopropylmaleate + H2O ⇌ 3-Carboxy-3-hydroxy-4-methylpentanoate  (cytosol)

13. Methylmalonate semialdehyde dehydrogenase, EC 1.2.1.27
   2-Methyl-3-oxopropanoate + CoA + NAD+ → CO2 + NADH + Propanoyl-CoA  (cytosol)

14. L-threonine deaminase, EC 4.3.1.19
   L-Threonine → 2-Oxobutanoate + Ammonium  (cytosol)
   Genes: k141_224_15

15. Dihydroxy-acid dehydratase (2,3-dihydroxy-3-methylbutanoate), EC 4.2.1.9
   (R)-2,3-Dihydroxy-3-methylbutanoate → 3-Methyl-2-oxobutanoate + H2O  (cytosol)

16. 3-isopropylmalate dehydrogenase, EC 1.1.1.85
   3-Carboxy-2-hydroxy-4-methylpentanoate + NAD+ → 3-Carboxy-4-methyl-2-oxopentanoate + H+ + NADH  (cytosol)

17. 2-Oxo-4-methyl-3-carboxypentanoate decarboxylation, EC 1.1.1.85
   3-Carboxy-4-methyl-2-oxopentanoate + H+ → 4-Methyl-2-oxopentanoate + CO2  (cytosol)

18. 3-isopropylmalate dehydratase, EC 4.2.1.33
   3-Carboxy-2-hydroxy-4-methylpentanoate ⇌ 2-Isopropylmaleate + H2O  (cytosol)

Genes: k141_122_15, k141_68_11, k141_224_15, k141_234_21, k141_229_17, k141_72_47

Subsystem: Valine, leucine, and isoleucine metabolism